Pathway: Metabolic pathways - Anaplasma marginale St. Maries (part 3 of 3)
KEGG pathway ama01100
Organism: Anaplasma marginale St. Maries (Prokaryotes > Bacteria > Alphaproteobacteria > Anaplasma)
Derived from the reference map by orthology, which does not show that the pathway is active here.

## Further reactions
- Shikimate 3-phosphate <=> 5-O-(1-Carboxyvinyl)-3-phosphoshikimate. Phosphoenolpyruvate + Shikimate 3-phosphate <=> Orthophosphate + 5-O-(1-Carboxyvinyl)-3-phosphoshikimate (R03460, EC 2.5.1.19). Catalysed by 3-phosphoshikimate 1-carboxyvinyltransferase: rrs (AM289).
- 3-Amino-2-oxopropyl phosphate <=> Pyridoxine phosphate. 3-Amino-2-oxopropyl phosphate + 1-Deoxy-D-xylulose 5-phosphate <=> Pyridoxine phosphate + Orthophosphate + 2 H2O (R05838, EC 2.6.99.2). Catalysed by pyridoxine 5-phosphate synthase: pdxJ (AM434).
- Pyridoxine phosphate <=> Pyridoxal phosphate. Pyridoxine phosphate + Oxygen <=> Hydrogen peroxide + Pyridoxal phosphate (R00278, EC 1.4.3.5). Catalysed by pyridoxamine 5'-phosphate oxidase: pdxH (AM281).
- IMP <=> Inosine. IMP + H2O <=> Inosine + Orthophosphate (R01126, EC 3.1.3.5). Catalysed by 5'/3'-nucleotidase: surE (AM451).
- AMP <=> Adenosine. AMP + H2O <=> Adenosine + Orthophosphate (R00183, EC 3.1.3.5). Catalysed by 5'/3'-nucleotidase: surE.
- (2R)-3-Sulfolactate <=> 3-Sulfopyruvate. (2R)-3-Sulfolactate + NAD+ <=> 3-Sulfopyruvate + NADH + H+ (R07136, EC 1.1.1.37). Catalysed by malate dehydrogenase: mdh.
- L-Tyrosine <=> 3-(4-Hydroxyphenyl)pyruvate. L-Tyrosine + 2-Oxoglutarate <=> 3-(4-Hydroxyphenyl)pyruvate + L-Glutamate (R00734, EC 2.6.1.1). Catalysed by aspartate aminotransferase: aatA.
- (R)-Pantoate + beta-Alanine <=> Pantothenate. ATP + (R)-Pantoate + beta-Alanine <=> AMP + Diphosphate + Pantothenate (R02473, EC 6.3.2.1). Catalysed by pantoate--beta-alanine ligase: panC (AM1089).
- 8-Amino-7-(carboxyamino)nonanoate <=> Dethiobiotin. 8-Amino-7-(carboxyamino)nonanoate + ATP <=> Dethiobiotin + ADP + Orthophosphate (R12934, EC 6.3.3.3). Catalysed by dethiobiotin synthetase: dtbS.
- 1D-myo-Inositol 3-phosphate <=> myo-Inositol. 1D-myo-Inositol 3-phosphate + H2O <=> myo-Inositol + Orthophosphate (R01187, EC 3.1.3.25). Catalysed by myo-inositol-1(or 4)-monophosphatase: suhB (AM473).
- Dihydrolipoylprotein <=> Lipoylprotein. Dihydrolipoylprotein + NAD+ <=> Lipoylprotein + NADH + H+ (R03815, EC 1.8.1.4). Catalysed by dihydrolipoyl dehydrogenase: gor, lpdA.
- 1-Acyl-sn-glycerol 3-phosphate <=> Phosphatidate. Phosphatidate + CoA <=> 1-Acyl-sn-glycerol 3-phosphate + Acyl-CoA (R02241, EC 2.3.1.51). Catalysed by 1-acyl-sn-glycerol-3-phosphate acyltransferase: plsC (AM1235).
- GMP <=> Guanosine. GMP + H2O <=> Guanosine + Orthophosphate (R01227, EC 3.1.3.5). Catalysed by 5'/3'-nucleotidase: surE.
- Phenylpyruvate <=> L-Phenylalanine. L-Phenylalanine + 2-Oxoglutarate <=> Phenylpyruvate + L-Glutamate (R00694, EC 2.6.1.1). Catalysed by aspartate aminotransferase: aatA.
- Ubiquinone + NADH + H+ => Ubiquinol + NAD+. Ubiquinone + NADH + H+ + 4 H+ <=> Ubiquinol + NAD+ + 4 H+ (R11945, EC 7.1.1.2). Catalysed by NADH-quinone oxidoreductase subunit A: nuoA (AM454); NADH-quinone oxidoreductase subunit B: nuoB (AM453); NADH-quinone oxidoreductase subunit C: nuoC1 (AM452); NADH-quinone oxidoreductase subunit D: nuoD (AM623); NADH-quinone oxidoreductase subunit E: nuoE (AM624); NADH-quinone oxidoreductase subunit F: nuoF (AM750); NADH-quinone oxidoreductase subunit G: nuoG (AM641); NADH-quinone oxidoreductase subunit H: nuoH (AM640); NADH-quinone oxidoreductase subunit I: nuoI (AM707); NADH-quinone oxidoreductase subunit J: nuoJ (AM748); NADH-quinone oxidoreductase subunit K: nuoK (AM747); NADH-quinone oxidoreductase subunit L: nuoL (AM746); NADH-quinone oxidoreductase subunit M: nuoM (AM745); NADH-quinone oxidoreductase subunit N: nuoN1 (AM744).
- D-Ribose 5-phosphate <=> 5-Phospho-alpha-D-ribose 1-diphosphate. ATP + D-Ribose 5-phosphate <=> AMP + 5-Phospho-alpha-D-ribose 1-diphosphate (R01049, EC 2.7.6.1). Catalysed by ribose-phosphate pyrophosphokinase: prsA (AM1028).
- 2-Oxoadipate <=> Glutaryl-CoA. 2-Oxoadipate + CoA + NAD+ <=> Glutaryl-CoA + CO2 + NADH + H+ (R01933, EC 1.2.1.-). Catalysed by dihydrolipoyl dehydrogenase: gor, lpdA; 2-oxoglutarate dehydrogenase E2 component (dihydrolipoamide succinyltransferase): sucB.
- Malonyl-[acyl-carrier protein] + Hexadecanoyl-[acp] <=> 3-Oxostearoyl-[acp]. Hexadecanoyl-[acp] + Malonyl-[acyl-carrier protein] <=> 3-Oxostearoyl-[acp] + Acyl-carrier protein + CO2 (R07762, EC 2.3.1.179). Catalysed by 3-oxoacyl-[acyl-carrier-protein] synthase II: fabB.
- 3-Oxostearoyl-[acp] <=> (3R)-3-Hydroxyoctadecanoyl-[acyl-carrier protein]. 3-Oxostearoyl-[acp] + NADPH + H+ <=> (3R)-3-Hydroxyoctadecanoyl-[acyl-carrier protein] + NADP+ (R07763, EC 1.1.1.100). Catalysed by 3-oxoacyl-[acyl-carrier protein] reductase: fabG.
- (3R)-3-Hydroxyoctadecanoyl-[acyl-carrier protein] <=> (2E)-Octadecenoyl-[acp]. (3R)-3-Hydroxyoctadecanoyl-[acyl-carrier protein] <=> (2E)-Octadecenoyl-[acp] + H2O (R07764, EC 2.3.1.-, 4.2.1.-). Catalysed by 3-hydroxyacyl-[acyl-carrier-protein] dehydratase: fabZ.
- (2E)-Octadecenoyl-[acp] <=> Octadecanoyl-[acyl-carrier protein]. (2E)-Octadecenoyl-[acp] + NADH + H+ <=> Octadecanoyl-[acyl-carrier protein] + NAD+ (R07765, EC 1.3.1.9). Catalysed by enoyl-[acyl-carrier protein] reductase I: fabI; enoyl-[acyl-carrier protein] reductase II: AM237.
- CoA <=> Acyl-carrier protein. CoA + Apo-[acyl-carrier protein] <=> Adenosine 3',5'-bisphosphate + Acyl-carrier protein (R01625, EC 2.7.8.7). Catalysed by holo-[acyl-carrier protein] synthase: acpS (AM506).
- Acetyl-CoA <=> Malonyl-CoA. Malonyl-CoA <=> Acetyl-CoA + CO2 (R00233, EC 4.1.1.9). Catalysed by malonyl-CoA decarboxylase: mcd (AM425).
- L-Glutamate <=> L-Glutamine. L-Glutamine + H2O <=> L-Glutamate + Ammonia (R00256, EC 3.5.1.2, 6.3.5.5). Catalysed by carbamoyl-phosphate synthase large subunit: carB; carbamoyl-phosphate synthase small subunit: carA; phosphoribosylformylglycinamidine synthase subunit PurQ / glutaminase: purQ.
- L-Glutamate <=> (S)-1-Pyrroline-5-carboxylate. (S)-1-Pyrroline-5-carboxylate + NAD+ + 2 H2O <=> L-Glutamate + NADH + H+ (R00707, EC 1.2.1.88). Catalysed by RHH-type transcriptional regulator, proline utilization regulon repressor / proline dehydrogenase / delta 1-pyrroline-5-carboxylate dehydrogenase: putA.
- 2-Oxoglutarate <=> L-Glutamate. L-Glutamate + NAD+ + H2O <=> 2-Oxoglutarate + Ammonia + NADH + H+ (R00243, EC 1.4.1.2). Catalysed by glutamate dehydrogenase: AM477.
- (4R)-4-Hydroxy-2-oxoglutarate <=> L-erythro-4-Hydroxyglutamate. L-erythro-4-Hydroxyglutamate + 2-Oxoglutarate <=> (4R)-4-Hydroxy-2-oxoglutarate + L-Glutamate (R05052, EC 2.6.1.1). Catalysed by aspartate aminotransferase: aatA.
- L-erythro-4-Hydroxyglutamate <=> L-1-Pyrroline-3-hydroxy-5-carboxylate. L-1-Pyrroline-3-hydroxy-5-carboxylate + NAD+ + 2 H2O <=> L-erythro-4-Hydroxyglutamate + NADH + H+ (R04444, EC 1.2.1.88). Catalysed by RHH-type transcriptional regulator, proline utilization regulon repressor / proline dehydrogenase / delta 1-pyrroline-5-carboxylate dehydrogenase: putA.
- L-erythro-4-Hydroxyglutamate <=> L-1-Pyrroline-3-hydroxy-5-carboxylate. L-1-Pyrroline-3-hydroxy-5-carboxylate + NADP+ + 2 H2O <=> L-erythro-4-Hydroxyglutamate + NADPH + H+ (R04445, EC 1.2.1.88). Catalysed by RHH-type transcriptional regulator, proline utilization regulon repressor / proline dehydrogenase / delta 1-pyrroline-5-carboxylate dehydrogenase: putA.
- L-erythro-4-Hydroxyglutamate <=> L-4-Hydroxyglutamate semialdehyde. L-erythro-4-Hydroxyglutamate + NADH + H+ <=> L-4-Hydroxyglutamate semialdehyde + NAD+ + H2O (R05051, EC 1.2.1.88). Catalysed by RHH-type transcriptional regulator, proline utilization regulon repressor / proline dehydrogenase / delta 1-pyrroline-5-carboxylate dehydrogenase: putA.
- alpha-D-Ribose 1,2-cyclic phosphate 5-phosphate <=> D-Ribose 1,5-bisphosphate. alpha-D-Ribose 1,2-cyclic phosphate 5-phosphate + H2O <=> D-Ribose 1,5-bisphosphate (R10205, EC 3.1.4.55). Catalysed by phosphoribosyl 1,2-cyclic phosphate phosphodiesterase: AM220.
- Pyruvate <=> Acetyl-CoA. Pyruvate + CoA + NAD+ <=> Acetyl-CoA + CO2 + NADH + H+ (R00209, EC 1.2.1.104). Catalysed by pyruvate dehydrogenase E1 component subunit alpha: pdhA (AM101); pyruvate dehydrogenase E1 component subunit beta: pdhB (AM1351); dihydrolipoyl dehydrogenase: gor, lpdA; pyruvate dehydrogenase E2 component (dihydrolipoyllysine-residue acetyltransferase): pdhC (AM1192).
- Pyruvate <=> L-Cysteine. L-Cysteine + H2O <=> Hydrogen sulfide + Pyruvate + Ammonia (R00782, EC 4.4.1.13). Catalysed by cysteine-S-conjugate beta-lyase: metC.
- L-Cystine <=> Thiocysteine. L-Cystine + H2O <=> Pyruvate + Ammonia + Thiocysteine (R02408, EC 4.4.1.13). Catalysed by cysteine-S-conjugate beta-lyase: metC.
- L-Cysteate <=> 3-Sulfopyruvate. L-Cysteate + 2-Oxoglutarate <=> 3-Sulfopyruvate + L-Glutamate (R02433, EC 2.6.1.1). Catalysed by aspartate aminotransferase: aatA.
- D-Alanine <=> D-Alanyl-D-alanine. ATP + 2 D-Alanine <=> ADP + Orthophosphate + D-Alanyl-D-alanine (R01150, EC 6.3.2.4). Catalysed by D-alanine-D-alanine ligase: ddlB (AM205).
- 3-Sulfinylpyruvate <=> 3-Sulfino-L-alanine. 3-Sulfino-L-alanine + 2-Oxoglutarate <=> 3-Sulfinylpyruvate + L-Glutamate (R02619, EC 2.6.1.1). Catalysed by aspartate aminotransferase: aatA.
- L-Cysteine + [Enzyme]-cysteine <=> [Enzyme]-S-sulfanylcysteine. [Enzyme]-cysteine + L-Cysteine <=> [Enzyme]-S-sulfanylcysteine + L-Alanine (R07460, EC 2.8.1.7). Catalysed by cysteine desulfurase: iscS (AM655), AM656.
- Mercaptopyruvate <=> L-Cysteine. L-Cysteine + 2-Oxoglutarate <=> Mercaptopyruvate + Glutamate (R00896, EC 2.6.1.1). Catalysed by aspartate aminotransferase: aatA.
- 2-Oxoglutarate <=> Succinyl-CoA. 2-Oxoglutarate + CoA + NAD+ <=> Succinyl-CoA + CO2 + NADH + H+ (R08549, EC 1.2.1.105). Catalysed by 2-oxoglutarate dehydrogenase E1 component: sucA; dihydrolipoyl dehydrogenase: gor, lpdA; 2-oxoglutarate dehydrogenase E2 component (dihydrolipoamide succinyltransferase): sucB.
- D-Glutamate <=> D-Glutamine. D-Glutamine + H2O <=> D-Glutamate + Ammonia (R01579, EC 3.5.1.2). Catalysed by phosphoribosylformylglycinamidine synthase subunit PurQ / glutaminase: purQ.
- Itaconate <=> Itaconyl-CoA. ATP + Itaconate + CoA <=> ADP + Orthophosphate + Itaconyl-CoA (R02404, EC 6.2.1.5). Catalysed by succinyl-CoA synthetase alpha subunit: sucD; succinyl-CoA synthetase beta subunit: sucC.
- Xanthosine 5'-phosphate <=> Xanthosine. Xanthosine 5'-phosphate + H2O <=> Xanthosine + Orthophosphate (R02719, EC 3.1.3.5). Catalysed by 5'/3'-nucleotidase: surE.
- Deoxyguanosine <=> dGMP. dGMP + H2O <=> Deoxyguanosine + Orthophosphate (R01968, EC 3.1.3.5). Catalysed by 5'/3'-nucleotidase: surE.
- Folinic acid <=> 5,10-Methenyltetrahydrofolate. ATP + Folinic acid + H+ <=> ADP + Orthophosphate + 5,10-Methenyltetrahydrofolate (R02301, EC 6.3.3.2). Catalysed by 5-formyltetrahydrofolate cyclo-ligase: ygfA (AM606).
- Tetrahydrofolate <=> 10-Formyltetrahydrofolate. L-Methionyl-tRNA + 10-Formyltetrahydrofolate <=> Tetrahydrofolate + N-Formylmethionyl-tRNA (R03940, EC 2.1.2.9). Catalysed by methionyl-tRNA formyltransferase: fmt (AM313).
- Tetrahydrofolate <=> 5,10-Methenyltetrahydrofolate. 5'-Phosphoribosylglycinamide + 5,10-Methenyltetrahydrofolate + H2O <=> 5'-Phosphoribosyl-N-formylglycinamide + Tetrahydrofolate (R04326, EC 2.1.2.2). Catalysed by phosphoribosylglycinamide formyltransferase 1: AM957.
- dADP <=> dAMP. ATP + dAMP <=> ADP + dADP (R01547, EC 2.7.4.3). Catalysed by adenylate kinase: adk.
- dAMP <=> Deoxyadenosine. dAMP + H2O <=> Deoxyadenosine + Orthophosphate (R02088, EC 3.1.3.5). Catalysed by 5'/3'-nucleotidase: surE.
- Dimethylallyl diphosphate <=> tRNA containing 6-isopentenyladenosine. Dimethylallyl diphosphate + tRNA adenine <=> Diphosphate + tRNA containing 6-isopentenyladenosine (R01122, EC 2.5.1.75). Catalysed by tRNA dimethylallyltransferase: miaA (AM755).
- D-Fructose 1-phosphate <=> Glycerone phosphate. D-Fructose 1-phosphate <=> Glycerone phosphate + D-Glyceraldehyde (R02568, EC 4.1.2.13). Catalysed by fructose-bisphosphate aldolase, class I: fbaB.
- CTP <=> CMP. CTP + H2O <=> CMP + Diphosphate (R00515, EC 3.6.1.-). Catalysed by nucleoside triphosphate pyrophosphatase: maf (AM793).
- CMP <=> Cytidine. CMP + H2O <=> Cytidine + Orthophosphate (R00511, EC 3.1.3.5). Catalysed by 5'/3'-nucleotidase: surE.
- CDP <=> CMP. ATP + CMP <=> ADP + CDP (R00512, EC 2.7.4.25). Catalysed by CMP/dCMP kinase: cmk (AM916).
- dCTP <=> dUTP. dCTP + H2O <=> dUTP + Ammonia (R02325, EC 3.5.4.13). Catalysed by dCTP deaminase: dcd (AM147).
- dUDP <=> dUMP. ATP + dUMP <=> ADP + dUDP (R02098, EC 2.7.4.9). Catalysed by dTMP kinase: tmk.
- L-Serine <=> 5,10-Methylenetetrahydromethanopterin. L-Serine + 5,6,7,8-Tetrahydromethanopterin <=> 5,10-Methylenetetrahydromethanopterin + Glycine + H2O (R09099, EC 2.1.2.1). Catalysed by glycine hydroxymethyltransferase: glyA.
- Uroporphyrinogen I <=> Coproporphyrinogen I. Uroporphyrinogen I <=> Coproporphyrinogen I + 4 CO2 (R04972, EC 4.1.1.37). Catalysed by uroporphyrinogen decarboxylase: hemE.
- Heme <=> Heme O. Heme + H2O + trans,trans-Farnesyl diphosphate <=> Heme O + Diphosphate (R07411, EC 2.5.1.141). Catalysed by heme o synthase: ctaB (AM1009).
- Heme O <=> Heme A. Heme O + H2O + 2 Acceptor <=> Heme A + 2 Reduced acceptor (R07412, EC 1.17.99.9). Catalysed by heme a synthase: coxW (AM141).
- UMP <=> UTP. UTP + H2O <=> UMP + Diphosphate (R00662, EC 3.6.1.-). Catalysed by nucleoside triphosphate pyrophosphatase: maf.
- UMP <=> Uridine. UMP + H2O <=> Uridine + Orthophosphate (R00963, EC 3.1.3.5). Catalysed by 5'/3'-nucleotidase: surE.
- Thiamin diphosphate <=> Thiamin triphosphate. Thiamin diphosphate + ADP <=> Thiamin triphosphate + AMP (R11319, EC 2.7.4.3). Catalysed by adenylate kinase: adk.
- Inositol 1-phosphate <=> myo-Inositol. Inositol 1-phosphate + H2O <=> myo-Inositol + Orthophosphate (R01185, EC 3.1.3.25). Catalysed by myo-inositol-1(or 4)-monophosphatase: suhB.
- 2-Polyprenyl-6-methoxyphenol <=> 2-Polyprenyl-6-methoxy-1,4-benzoquinone. 2-Polyprenyl-6-methoxyphenol + Oxygen <=> 2-Polyprenyl-6-methoxy-1,4-benzoquinone + H2O (R08773, EC 1.14.13.-). Catalysed by 2-octaprenyl-6-methoxyphenol hydroxylase: ubiH.
- 2-Polyprenyl-6-methoxy-1,4-benzoquinone <=> 2-Polyprenyl-3-methyl-6-methoxy-1,4-benzoquinone. 2-Polyprenyl-6-methoxy-1,4-benzoquinone + S-Adenosyl-L-methionine <=> 2-Polyprenyl-3-methyl-6-methoxy-1,4-benzoquinone + S-Adenosyl-L-homocysteine (R08774). Catalysed by demethylmenaquinone methyltransferase / 2-methoxy-6-polyprenyl-1,4-benzoquinol methylase: ubiE.
- 2-Polyprenyl-3-methyl-6-methoxy-1,4-benzoquinone <=> 2-Polyprenyl-3-methyl-5-hydroxy-6-methoxy-1,4-benzoquinone. 2-Polyprenyl-3-methyl-6-methoxy-1,4-benzoquinone + Reduced acceptor + Oxygen <=> 2-Polyprenyl-3-methyl-5-hydroxy-6-methoxy-1,4-benzoquinone + Acceptor + H2O (R08775, EC 1.14.13.-). Catalysed by 3-demethoxyubiquinol 3-hydroxylase: coq7.
- meso-2,6-Diaminoheptanedioate <=> UDP-N-acetylmuramoyl-L-alanyl-gamma-D-glutamyl-meso-2,6-diaminopimelate. ATP + UDP-N-acetylmuramoyl-L-alanyl-D-glutamate + meso-2,6-Diaminoheptanedioate <=> ADP + Orthophosphate + UDP-N-acetylmuramoyl-L-alanyl-gamma-D-glutamyl-meso-2,6-diaminopimelate (R02788, EC 6.3.2.13). Catalysed by UDP-N-acetylmuramoyl-L-alanyl-D-glutamate--2,6-diaminopimelate ligase: murE (AM282).
- UDP-N-acetylmuramoyl-L-alanyl-gamma-D-glutamyl-meso-2,6-diaminopimelate <=> UDP-N-acetylmuramoyl-L-alanyl-D-glutamyl-6-carboxy-L-lysyl-D-alanyl-D-alanine. ATP + UDP-N-acetylmuramoyl-L-alanyl-gamma-D-glutamyl-meso-2,6-diaminopimelate + D-Alanyl-D-alanine <=> ADP + Orthophosphate + UDP-N-acetylmuramoyl-L-alanyl-D-glutamyl-6-carboxy-L-lysyl-D-alanyl-D-alanine (R04617, EC 6.3.2.10). Catalysed by UDP-N-acetylmuramoyl-tripeptide--D-alanyl-D-alanine ligase: murF (AM807).
- UDP-N-acetylmuramoyl-L-alanyl-D-glutamyl-6-carboxy-L-lysyl-D-alanyl-D-alanine <=> Undecaprenyl-diphospho-N-acetylmuramoyl-L-alanyl-D-glutamyl-meso-2,6-diaminopimeloyl-D-alanyl-D-alanine. UDP-N-acetylmuramoyl-L-alanyl-D-glutamyl-6-carboxy-L-lysyl-D-alanyl-D-alanine + di-trans,poly-cis-Undecaprenyl phosphate <=> UMP + Undecaprenyl-diphospho-N-acetylmuramoyl-L-alanyl-D-glutamyl-meso-2,6-diaminopimeloyl-D-alanyl-D-alanine (R05630, EC 2.7.8.13). Catalysed by phospho-N-acetylmuramoyl-pentapeptide-transferase: mraY1 (AM1207).
- Undecaprenyl-diphospho-N-acetylmuramoyl-L-alanyl-D-glutamyl-meso-2,6-diaminopimeloyl-D-alanyl-D-alanine <=> Undecaprenyl-diphospho-N-acetylmuramoyl-(N-acetylglucosamine)-L-alanyl-D-glutamyl-meso-2,6-diaminopimeloyl-D-alanyl-D-alanine. Undecaprenyl-diphospho-N-acetylmuramoyl-L-alanyl-D-glutamyl-meso-2,6-diaminopimeloyl-D-alanyl-D-alanine + UDP-N-acetyl-alpha-D-glucosamine <=> Undecaprenyl-diphospho-N-acetylmuramoyl-(N-acetylglucosamine)-L-alanyl-D-glutamyl-meso-2,6-diaminopimeloyl-D-alanyl-D-alanine + UDP (R05032, EC 2.4.1.227). Catalysed by UDP-N-acetylglucosamine--N-acetylmuramyl-(pentapeptide) pyrophosphoryl-undecaprenol N-acetylglucosamine transferase: murG (AM471).
- Nicotinate D-ribonucleotide <=> Nicotinate D-ribonucleoside. Nicotinate D-ribonucleotide + H2O <=> Nicotinate D-ribonucleoside + Orthophosphate (R03346, EC 3.1.3.5). Catalysed by 5'/3'-nucleotidase: surE.
- NAD+ <=> NADP+. ATP + NAD+ <=> ADP + NADP+ (R00104, EC 2.7.1.23). Catalysed by NAD+ kinase: AM106.
- dGDP <=> dGMP. ATP + dGMP <=> ADP + dGDP (R02090, EC 2.7.4.8). Catalysed by guanylate kinase: gmk.
- dCDP <=> dCMP. ATP + dCMP <=> ADP + dCDP (R01665, EC 2.7.4.25). Catalysed by CMP/dCMP kinase: cmk.
- Pyridoxal phosphate <=> Pyridoxamine phosphate. Pyridoxamine phosphate + H2O + Oxygen <=> Pyridoxal phosphate + Ammonia + Hydrogen peroxide (R00277, EC 1.4.3.5). Catalysed by pyridoxamine 5'-phosphate oxidase: pdxH.
- dTTP <=> dTMP. dTTP + H2O <=> dTMP + Diphosphate (R11323, EC 3.6.1.-). Catalysed by nucleoside triphosphate pyrophosphatase: maf.
- Thymidine <=> dTMP. dTMP + H2O <=> Thymidine + Orthophosphate (R01569, EC 3.1.3.5). Catalysed by 5'/3'-nucleotidase: surE.
- 7,8-Diaminononanoate <=> 8-Amino-7-(carboxyamino)nonanoate. 7,8-Diaminononanoate + CO2 <=> 8-Amino-7-(carboxyamino)nonanoate (R12933, EC 6.3.3.3). Catalysed by dethiobiotin synthetase: dtbS.
- Biotin <=> Biotinyl-5'-AMP. ATP + Biotin <=> Diphosphate + Biotinyl-5'-AMP (R01074, EC 6.3.4.15). Catalysed by BirA family transcriptional regulator, biotin operon repressor / biotin---[acetyl-CoA-carboxylase] ligase: birA (AM389).
- Biotinyl-5'-AMP <=> Holo-[carboxylase]. Biotinyl-5'-AMP + Apo-[carboxylase] <=> AMP + Holo-[carboxylase] (R05145, EC 6.3.4.15). Catalysed by BirA family transcriptional regulator, biotin operon repressor / biotin---[acetyl-CoA-carboxylase] ligase: birA.
- Reduced FMN <=> Prenylated FMNH2. Dimethylallyl phosphate + Reduced FMN <=> Prenylated FMNH2 + Orthophosphate (R11225, EC 2.5.1.129). Catalysed by flavin prenyltransferase: ubiX.
- myo-Inositol 4-phosphate <=> myo-Inositol. myo-Inositol 4-phosphate + H2O <=> myo-Inositol + Orthophosphate (R01186, EC 3.1.3.25). Catalysed by myo-inositol-1(or 4)-monophosphatase: suhB.
- L-Glutamate 5-semialdehyde <=> L-Glutamate. L-Glutamate 5-semialdehyde + NAD+ + H2O <=> L-Glutamate + NADH + H+ (R00245, EC 1.2.1.88). Catalysed by RHH-type transcriptional regulator, proline utilization regulon repressor / proline dehydrogenase / delta 1-pyrroline-5-carboxylate dehydrogenase: putA.
- sn-Glycerol 3-phosphate <=> Glycerone phosphate. sn-Glycerol 3-phosphate + NAD+ <=> Glycerone phosphate + NADH + H+ (R00842, EC 1.1.1.94). Catalysed by glycerol-3-phosphate dehydrogenase (NAD(P)+): gpsA (AM985).
- sn-Glycerol 3-phosphate <=> Glycerone phosphate. sn-Glycerol 3-phosphate + NADP+ <=> Glycerone phosphate + NADPH + H+ (R00844, EC 1.1.1.94). Catalysed by glycerol-3-phosphate dehydrogenase (NAD(P)+): gpsA.
- sn-Glycerol 3-phosphate <=> 1-Acyl-sn-glycerol 3-phosphate. Acyl phosphate + sn-Glycerol 3-phosphate <=> 1-Acyl-sn-glycerol 3-phosphate + Orthophosphate (R12241, EC 2.3.1.275). Catalysed by acyl phosphate:glycerol-3-phosphate acyltransferase: AM1298.
- Phosphatidylglycerophosphate <=> Phosphatidylglycerol. Phosphatidylglycerophosphate + H2O <=> Phosphatidylglycerol + Orthophosphate (R02029, EC 3.1.3.27). Catalysed by phosphatidylglycerophosphatase A: pgpA (AM305).
- CDP-diacylglycerol + Phosphatidylglycerol <=> Cardiolipin. Phosphatidylglycerol + CDP-diacylglycerol <=> Cardiolipin + CMP (R02030, EC 2.7.8.41). Catalysed by cardiolipin synthase (CMP-forming): pgsA (AM1100).
- Cys-Gly <=> Glycine + L-Cysteine. Cys-Gly + H2O <=> L-Cysteine + Glycine (R00899, EC 3.4.11.1). Catalysed by leucyl aminopeptidase: pepA (AM956).
- Glutathione <=> R-S-Glutathione. RX + Glutathione <=> Halide + R-S-Glutathione (R03522, EC 2.5.1.18). Catalysed by glutathione S-transferase: gst (AM390).
- R-S-Cysteinylglycine <=> S-Substituted L-cysteine. R-S-Cysteinylglycine + H2O <=> S-Substituted L-cysteine + Glycine (R04951, EC 3.4.11.1). Catalysed by leucyl aminopeptidase: pepA.
- ITP <=> IDP. ATP + IDP <=> ADP + ITP (R00722, EC 2.7.4.6). Catalysed by nucleoside-diphosphate kinase: ndk.
- Acyl-[acyl-carrier protein] <=> trans-2,3-Dehydroacyl-[acyl-carrier protein]. Acyl-[acyl-carrier protein] + NADP+ <=> trans-2,3-Dehydroacyl-[acyl-carrier protein] + NADPH + H+ (R01404, EC 1.3.1.10). Catalysed by enoyl-[acyl-carrier protein] reductase I: fabI.
- Deoxycytidine <=> dCMP. dCMP + H2O <=> Deoxycytidine + Orthophosphate (R01664, EC 3.1.3.5). Catalysed by 5'/3'-nucleotidase: surE.
- Pyridoxal <=> Pyridoxamine. Pyridoxamine + H2O + Oxygen <=> Pyridoxal + Ammonia + Hydrogen peroxide (R01710, EC 1.4.3.5). Catalysed by pyridoxamine 5'-phosphate oxidase: pdxH.
- Pyridoxal <=> Pyridoxine. Pyridoxine + Oxygen <=> Pyridoxal + Hydrogen peroxide (R01711, EC 1.4.3.5). Catalysed by pyridoxamine 5'-phosphate oxidase: pdxH.
- Nicotinamide-beta-riboside <=> Nicotinamide D-ribonucleotide. Nicotinamide D-ribonucleotide + H2O <=> Nicotinamide-beta-riboside + Orthophosphate (R02323, EC 3.1.3.5). Catalysed by 5'/3'-nucleotidase: surE.
- Nicotinamide D-ribonucleotide <=> NAD+. ATP + Nicotinamide D-ribonucleotide <=> Diphosphate + NAD+ (R00137, EC 2.7.7.18). Catalysed by nicotinate-nucleotide adenylyltransferase: AM432.
- Nicotinamide D-ribonucleotide <=> Nicotinate D-ribonucleotide. Nicotinamide D-ribonucleotide + H2O <=> Nicotinate D-ribonucleotide + Ammonia (R02322, EC 3.5.1.42). Catalysed by nicotinamide-nucleotide amidase: cinA (AM1272).
- Deoxyuridine <=> dUMP. dUMP + H2O <=> Deoxyuridine + Orthophosphate (R02102, EC 3.1.3.5). Catalysed by 5'/3'-nucleotidase: surE.
- 3-Oxoacyl-[acyl-carrier protein] <=> (3R)-3-Hydroxyacyl-[acyl-carrier protein]. (3R)-3-Hydroxyacyl-[acyl-carrier protein] + NADP+ <=> 3-Oxoacyl-[acyl-carrier protein] + NADPH + H+ (R02767, EC 1.1.1.100). Catalysed by 3-oxoacyl-[acyl-carrier protein] reductase: fabG.
- (3R)-3-Hydroxyacyl-[acyl-carrier protein] <=> trans-2,3-Dehydroacyl-[acyl-carrier protein]. (3R)-3-Hydroxyacyl-[acyl-carrier protein] <=> trans-2,3-Dehydroacyl-[acyl-carrier protein] + H2O (R10208, EC 4.2.1.59). Catalysed by 3-hydroxyacyl-[acyl-carrier-protein] dehydratase: fabZ.
- UDP-N-acetylmuramoyl-L-alanine <=> UDP-N-acetylmuramoyl-L-alanyl-D-glutamate. ATP + UDP-N-acetylmuramoyl-L-alanine + D-Glutamate <=> ADP + Orthophosphate + UDP-N-acetylmuramoyl-L-alanyl-D-glutamate (R02783, EC 6.3.2.9). Catalysed by UDP-N-acetylmuramoylalanine--D-glutamate ligase: murD (AM243).
- UDP-N-acetylmuramoyl-L-alanyl-gamma-D-glutamyl-L-lysine <=> UDPMurNAc(oyl-L-Ala-D-gamma-Glu-L-Lys-D-Ala-D-Ala). ATP + UDP-N-acetylmuramoyl-L-alanyl-gamma-D-glutamyl-L-lysine + D-Alanyl-D-alanine <=> ADP + Orthophosphate + UDPMurNAc(oyl-L-Ala-D-gamma-Glu-L-Lys-D-Ala-D-Ala) (R04573, EC 6.3.2.10). Catalysed by UDP-N-acetylmuramoyl-tripeptide--D-alanyl-D-alanine ligase: murF.
- UDPMurNAc(oyl-L-Ala-D-gamma-Glu-L-Lys-D-Ala-D-Ala) <=> MurAc(oyl-L-Ala-D-gamma-Glu-L-Lys-D-Ala-D-Ala)-diphospho-undecaprenol. UDPMurNAc(oyl-L-Ala-D-gamma-Glu-L-Lys-D-Ala-D-Ala) + di-trans,poly-cis-Undecaprenyl phosphate <=> UMP + MurAc(oyl-L-Ala-D-gamma-Glu-L-Lys-D-Ala-D-Ala)-diphospho-undecaprenol (R05629, EC 2.7.8.13). Catalysed by phospho-N-acetylmuramoyl-pentapeptide-transferase: mraY1.
- MurAc(oyl-L-Ala-D-gamma-Glu-L-Lys-D-Ala-D-Ala)-diphospho-undecaprenol <=> Undecaprenyl-diphospho-N-acetylmuramoyl-(N-acetylglucosamine)-L-alanyl-gamma-D-glutamyl-L-lysyl-D-alanyl-D-alanine. MurAc(oyl-L-Ala-D-gamma-Glu-L-Lys-D-Ala-D-Ala)-diphospho-undecaprenol + UDP-N-acetyl-alpha-D-glucosamine <=> Undecaprenyl-diphospho-N-acetylmuramoyl-(N-acetylglucosamine)-L-alanyl-gamma-D-glutamyl-L-lysyl-D-alanyl-D-alanine + UDP (R05662, EC 2.4.1.227). Catalysed by UDP-N-acetylglucosamine--N-acetylmuramyl-(pentapeptide) pyrophosphoryl-undecaprenol N-acetylglucosamine transferase: murG.
- Pantetheine <=> Pantetheine 4'-phosphate. ATP + Pantetheine <=> ADP + Pantetheine 4'-phosphate (R02971, EC 2.7.1.33). Catalysed by type III pantothenate kinase: AM271.
- UDP-N-acetylmuramoyl-L-alanine <=> UDP-N-acetylmuramate. ATP + UDP-N-acetylmuramate + L-Alanine <=> ADP + Orthophosphate + UDP-N-acetylmuramoyl-L-alanine (R03193, EC 6.3.2.8). Catalysed by UDP-N-acetylmuramate--alanine ligase: murC (AM011).
- 3-Carboxy-cis,cis-muconate <=> 3,4-Dihydroxybenzoate. 3,4-Dihydroxybenzoate + Oxygen <=> 3-Carboxy-cis,cis-muconate (R01631, EC 1.13.11.3). Catalysed by protocatechuate 3,4-dioxygenase, beta subunit: AM953.
- 3'-AMP <=> Adenosine. 3'-AMP + H2O <=> Adenosine + Orthophosphate (R01562, EC 3.1.3.6). Catalysed by 5'/3'-nucleotidase: surE.
- 3'-UMP <=> Uridine. 3'-UMP + H2O <=> Uridine + Orthophosphate (R01877, EC 3.1.3.6). Catalysed by 5'/3'-nucleotidase: surE.
- Carbamate <=> Carbamoyl phosphate. ATP + Carbamate <=> ADP + Carbamoyl phosphate (R01395, EC 6.3.5.5). Catalysed by carbamoyl-phosphate synthase large subunit: carB; carbamoyl-phosphate synthase small subunit: carA.
- D-Allose 6-phosphate <=> D-Allulose 6-phosphate (R09030, EC 5.3.1.6). Catalysed by ribose 5-phosphate isomerase B: rpiB.
- Glutaminyl-tRNA <=> L-Glutamyl-tRNA(Gln). Glutaminyl-tRNA + L-Glutamate + Orthophosphate + ADP <=> L-Glutamyl-tRNA(Gln) + L-Glutamine + ATP + H2O (R03905, EC 6.3.5.7). Catalysed by aspartyl-tRNA(Asn)/glutamyl-tRNA(Gln) amidotransferase subunit A: gatA (AM698); aspartyl-tRNA(Asn)/glutamyl-tRNA(Gln) amidotransferase subunit B: gatB (AM426); aspartyl-tRNA(Asn)/glutamyl-tRNA(Gln) amidotransferase subunit C: AM1030.
- 3'-CMP <=> Cytidine. 3'-CMP + H2O <=> Cytidine + Orthophosphate (R02370, EC 3.1.3.6). Catalysed by 5'/3'-nucleotidase: surE.
- L-Selenocystathionine <=> Selenohomocysteine. L-Selenocystathionine + H2O <=> Selenohomocysteine + Ammonia + Pyruvate (R04941, EC 4.4.1.13). Catalysed by cysteine-S-conjugate beta-lyase: metC.
- L-Selenomethionine <=> Selenomethionyl-tRNA(Met). ATP + L-Selenomethionine + tRNA(Met) <=> AMP + Diphosphate + Selenomethionyl-tRNA(Met) (R04773, EC 6.1.1.10). Catalysed by methionyl-tRNA synthetase: metS (AM1001).
- Guanosine 3'-phosphate <=> Guanosine. Guanosine 3'-phosphate + H2O <=> Guanosine + Orthophosphate (R02148, EC 3.1.3.6). Catalysed by 5'/3'-nucleotidase: surE.
- (S)-2-Aminobutanoate <=> gamma-L-Glutamyl-L-2-aminobutyrate. ATP + L-Glutamate + (S)-2-Aminobutanoate <=> ADP + Orthophosphate + gamma-L-Glutamyl-L-2-aminobutyrate (R10993, EC 6.3.2.2). Catalysed by glutamate---cysteine ligase: AM1186.
- gamma-L-Glutamyl-L-2-aminobutyrate <=> Ophthalmate. ATP + gamma-L-Glutamyl-L-2-aminobutyrate + Glycine <=> ADP + Orthophosphate + Ophthalmate (R10994, EC 6.3.2.3). Catalysed by glutathione synthase: gshB.
- Acyl-[acyl-carrier protein] <=> Acyl phosphate. Acyl-[acyl-carrier protein] + Orthophosphate <=> Acyl phosphate + Acyl-carrier protein (R12240, EC 2.3.1.274). Catalysed by phosphate acyltransferase: plsX (AM870).
- Acyl-[acyl-carrier protein] + Malonyl-[acyl-carrier protein] <=> 3-Oxoacyl-[acyl-carrier protein] + CO2 + Acyl-carrier protein (R02768, EC 2.3.1.179). Catalysed by 3-oxoacyl-[acyl-carrier-protein] synthase II: fabB.

## Other genes on the map
- petA (AM784): ubiquinol-cytochrome c reductase iron-sulfur subunit [K00411; EC 7.1.1.8]
- petB (AM783): ubiquinol-cytochrome c reductase cytochrome b subunit [K00412]
- petC (AM781): ubiquinol-cytochrome c reductase cytochrome c1 subunit [K00413]
- atpB (AM1110): F-type H+-transporting ATPase subunit a [K02108]
- atpE (AM1112): F-type H+-transporting ATPase subunit c [K02110]
- atpA (AM1174): F-type H+/Na+-transporting ATPase subunit alpha [K02111; EC 7.1.2.2, 7.2.2.1]
- atpD (AM666): F-type H+/Na+-transporting ATPase subunit beta [K02112; EC 7.1.2.2, 7.2.2.1]
- atpH (AM1175): F-type H+-transporting ATPase subunit delta [K02113]
- atpC (AM665): F-type H+-transporting ATPase subunit epsilon [K02114]
- atpG (AM620): F-type H+-transporting ATPase subunit gamma [K02115]
- cox11 (AM1070): cytochrome c oxidase assembly protein subunit 11 [K02258]
- coxA (AM1008): cytochrome c oxidase subunit I [K02274; EC 7.1.1.9]
- coxB (AM1007): cytochrome c oxidase subunit II [K02275; EC 7.1.1.9]
- coxC (AM1300): cytochrome c oxidase subunit III [K02276; EC 7.1.1.9]
- pbpA2 (AM418): cell division protein FtsI (penicillin-binding protein 3) [K03587; EC 3.4.16.4]
- pbpA1 (AM1196): penicillin-binding protein 2 [K05515; EC 3.4.16.4]
- AM1091: serine-type D-Ala-D-Ala carboxypeptidase (penicillin-binding protein 5/6) [K07258; EC 3.4.16.4]
- cycM (AM190): cytochrome c [K08738]

## Modules complete in this genome
- De novo purine biosynthesis, PRPP + glutamine => IMP (M00048)
- Adenine ribonucleotide biosynthesis, IMP => ADP,ATP (M00049)
- Guanine ribonucleotide biosynthesis, IMP => GDP,GTP (M00050)
- Pyrimidine ribonucleotide biosynthesis, UMP => UDP/UTP,CDP/CTP (M00052)
- Deoxyribonucleotide biosynthesis, ADP/GDP/CDP/UDP => dATP/dGTP/dCTP/dUTP (M00053)
- NADH:quinone oxidoreductase, prokaryotes (M00144)
- Succinate dehydrogenase, prokaryotes (M00149)
- Citrate cycle, first carbon oxidation, oxaloacetate => 2-oxoglutarate (M00010)
- Citrate cycle, second carbon oxidation, 2-oxoglutarate => oxaloacetate (M00011)
- PRPP biosynthesis, ribose-5P => PRPP (M00005)
- Glutathione biosynthesis, glutamate => glutathione (M00118)
- Pentose phosphate pathway, non-oxidative phase, fructose-6P => ribose-5P (M00007)
- Citrate cycle (TCA cycle, Krebs cycle) (M00009)
- Biotin biosynthesis, pimeloyl-ACP/CoA => biotin (M00123)
- Cytochrome bc1 complex respiratory unit (M00151)
- Cytochrome c oxidase, prokaryotes (M00155)
- F-type ATPase, prokaryotes and chloroplasts (M00157)
- Fatty acid biosynthesis, elongation (M00083)
- Pyruvate oxidation, pyruvate => acetyl-CoA (M00307)
- Phosphatidylethanolamine (PE) biosynthesis, PA => PS => PE (M00093)
- CAM (Crassulacean acid metabolism), light (M00169)
- Lipoic acid biosynthesis, plants and bacteria, octanoyl-ACP => dihydrolipoyl-E2/H (M00881)
- Pyrimidine deoxyribonucleotide biosynthesis, UDP => dTTP (M00938)
- Proline degradation, proline => glutamate (M00970)
- UDP-GlcNAc biosynthesis, prokaryotes, Fru-6P => UDP-GlcNAc (M00909)
- UDP-MurNAc biosynthesis, Fru-6P => UDP-MurNAc (M00995)
